One subsystem of B_fragilis_enterotoxigenic (behzadk/ParaGEM), a genome-scale metabolic model of an organism or community that the file does not name: 20 reactions and 15 genes.
The model file names no subsystems; reactions are grouped by the subsystem or pathway that their identifiers have in BiGG, VMH, KEGG or MetaCyc, so a group may be only a fragment of its pathway.

1. Acetylornithine deacetylase, EC 3.5.1.16
   N2-Acetyl-L-ornithine + H2O => Acetate + Ornithine  (cytosol)
   Genes: ATCC43860_03873

2. Ornithine carbamoyltransferase, EC 2.1.3.3
   Carbamoyl phosphate + Ornithine <=> L-Citrulline + H+ + Phosphate  (cytosol)

3. Argininosuccinate synthase, EC 6.3.4.5
   L-Aspartate + ATP + L-Citrulline => AMP + N(omega)-(L-Arginino)succinate + H+ + Diphosphate  (cytosol)
   Genes: ATCC43860_03582

4. Argininosuccinate lyase, EC 4.3.2.1
   N(omega)-(L-Arginino)succinate <=> L-Arginine + Fumarate  (cytosol)
   Genes: ATCC43860_01768

5. Arginine decarboxylase, EC 4.1.1.19
   L-Arginine + H+ => Agmatine + CO2  (cytosol)
   Genes: ATCC43860_03997

6. Agmatinase, EC 3.5.3.11
   Agmatine + H2O => Putrescine + Urea  (cytosol)
   Genes: ATCC43860_01692

7. Acetylornithine transaminase, EC 2.6.1.11
   N2-Acetyl-L-ornithine + 2-Oxoglutarate <=> N-Acetyl-L-glutamate 5-semialdehyde + L-Glutamate  (cytosol)
   Genes: ATCC43860_03580

8. N-acetyl-g-glutamyl-phosphate reductase, EC 1.2.1.38
   N-Acetyl-L-glutamate 5-semialdehyde + NADP+ + Phosphate <=> N-Acetyl-L-glutamyl 5-phosphate + H+ + NADPH  (cytosol)
   Genes: ATCC43860_03581

9. N-acetylornithine deacetylase
   N-Acetyl-L-glutamate 5-semialdehyde + H2O => Acetate + L-Glutamate 5-semialdehyde  (cytosol)
   Genes: ATCC43860_03873

10. L-glutamate 5-semialdehyde dehydratase (spontaneous)
   L-Glutamate 5-semialdehyde => 1-Pyrroline-5-carboxylate + H+ + H2O  (cytosol)
   Genes: none (spontaneous)

11. Pyrroline-5-carboxylate reductase, EC 1.5.1.2
   1-Pyrroline-5-carboxylate + 2 H+ + NADPH => NADP+ + L-Proline  (cytosol)
   Genes: ATCC43860_03579

12. Pyrroline-5-carboxylate reductase(nadh), EC 1.5.99.8
   1-Pyrroline-5-carboxylate + 2 H+ + NADH => NAD+ + L-Proline  (cytosol)
   Genes: ATCC43860_03579

13. N-acetylglutamate synthase, EC 2.3.1.1
   Acetyl-CoA + L-Glutamate => N-Acetyl-L-glutamate + CoA + H+  (cytosol)

14. Acetylglutamate kinase, EC 2.7.2.8
   N-Acetyl-L-glutamate + ATP => N-Acetyl-L-glutamyl 5-phosphate + ADP  (cytosol)
   Genes: ATCC43860_03998

15. Glutamate 5-kinase, EC 2.7.2.11
   ATP + L-Glutamate => ADP + L-Glutamate 5-phosphate  (cytosol)
   Genes: ATCC43860_01755

16. Glutamate-5-semialdehyde dehydrogenase, EC 1.2.1.41
   L-Glutamate 5-phosphate + H+ + NADPH => L-Glutamate 5-semialdehyde + NADP+ + Phosphate  (cytosol)
   Genes: ATCC43860_01754

17. Glutamate 5 semialdehyde dehydrogenase, EC 1.2.1.41
   L-Glutamate 5-phosphate + H+ + NADH => L-Glutamate 5-semialdehyde + NAD+ + Phosphate  (cytosol)
   Genes: ATCC43860_01754

18. Aminopeptidase (pro-gly)
   H2O + L-Prolinylglycine => Glycine + L-Proline  (cytosol)
   Genes: ATCC43860_01097 or ATCC43860_01557

19. Arginine decarboxylase, EC 4.1.1.19
   L-Arginine + H+ => Agmatine + CO2  (periplasm)
   Genes: ATCC43860_03997

20. Carbamoyl-phosphate synthase (glutamine-hydrolysing), EC 6.3.5.5
   2 ATP + L-Glutamine + H2O + Bicarbonate => 2 ADP + Carbamoyl phosphate + L-Glutamate + 2 H+ + Phosphate  (cytosol)
   Genes: ATCC43860_00133 or (ATCC43860_00132 and ATCC43860_00133)

Subsystem: Arginine and proline metabolism